Cardiolipin Biosynthesis CL(10:0/i-17:0/20:0/20:0) (SMP0181937, PW183629)

Organism: Homo sapiens
Category: Metabolite Pathway / Metabolic

Description:
Cardiolipin (CL) is an important component of the inner mitochondrial membrane where it constitutes about 20% of the total lipid composition. It is essential for the optimal function of numerous enzymes that are involved in mitochondrial energy metabolism (Wikipedia). Cardiolipin biosynthesis occurs mainly in the mitochondria, but there also exists an alternative synthesis route for CDP-diacylglycerol that takes place in the endoplasmic reticulum. This second route may supplement this pathway. All membrane-localized enzymes are coloured dark green in the image. First, dihydroxyacetone phosphate (or glycerone phosphate) from glycolysis is used by the cytosolic enzyme glycerol-3-phosphate dehydrogenase [NAD(+)] to synthesize sn-glycerol 3-phosphate. Second, the mitochondrial outer membrane enzyme glycerol-3-phosphate acyltransferase esterifies an acyl-group to the sn-1 position of sn-glycerol 3-phosphate to form 1-acyl-sn-glycerol 3-phosphate (lysophosphatidic acid or LPA). Third, the enzyme 1-acyl-sn-glycerol-3-phosphate acyltransferase converts LPA into phosphatidic acid (PA or 1,2-diacyl-sn-glycerol 3-phosphate) by esterifying an acyl-group to the sn-2 position of the glycerol backbone. PA is then transferred to the inner mitochondrial membrane to continue cardiolipin synthesis. Fourth, magnesium-dependent phosphatidate cytidylyltransferase catalyzes the conversion of PA into CDP-diacylglycerol. Fifth, CDP-diacylglycerol--glycerol-3-phosphate 3-phosphatidyltransferase synthesizes phosphatidylglycerophosphate (PGP). Sixth, phosphatidylglycerophosphatase and protein-tyrosine phosphatase dephosphorylates PGP to form phosphatidylglycerol (PG). Last, cardiolipin synthase catalyzes the synthesis of cardiolipin by transferring a phosphatidyl group from a second CDP-diacylglycerol to PG. It requires a divalent metal cation cofactor.

Reactions among these elements:
1. Dihydroxyacetone phosphate + NADH => Glycerol 3-phosphate + NAD; enzyme: Glycerol-3-phosphate dehydrogenase [NAD(+)], cytoplasmic (GPD1)
2. Decanoyl-CoA + Glycerol 3-phosphate => Coenzyme A + LysoPA(10:0/0:0); enzyme: Glycerol-3-phosphate acyltransferase (GPAM), glycerol-3-phosphate acyltransferase
3. LysoPA(10:0/0:0) + Isoheptadecanoyl-CoA => Coenzyme A + PA(10:0/i-17:0); enzyme: 1-Acyl-sn-glycerol-3-phosphate acyltransferase epsilon

Proteins:
Glycerol-3-phosphate dehydrogenase [NAD(+)], cytoplasmic (GPD1, P21695); 1-Acyl-sn-glycerol-3-phosphate acyltransferase epsilon (AGPAT5, Q9NUQ2); Phosphatidate cytidylyltransferase 2 (CDS2, O95674); CDP-diacylglycerol--glycerol-3-phosphate 3-phosphatidyltransferase, mitochondrial (PGS1, Q32NB8); Phosphatidylglycerophosphatase and protein-tyrosine phosphatase 1 (PTPMT1, Q8WUK0); Cardiolipin synthase (CRLS1, Q9UJA2); Glycerol-3-phosphate acyltransferase

Genes in the diagram:
GPAM

Metabolites:
CDP-DG(20:0/20:0); Coenzyme A; Cytidine monophosphate; Cytidine triphosphate; Decanoyl-CoA; Dihydroxyacetone phosphate; Glycerol 3-phosphate; Hydrogen Ion; Isoheptadecanoyl-CoA; LysoPA(10:0/0:0); NAD; NADH; PA(10:0/i-17:0); PG(16:0/16:0); Phosphate; Pyrophosphate; Water

References:
PMID 16678169, PMID 21173190, PMID 22409430, PMID 16460752, PMID 24549054, PMID 7772607, PMID 14702039, PMID 17974005